Path2Models BMID000000140235: Terpenoid backbone biosynthesis
Organism: Bdellovibrio bacteriovorus (strain ATCC 15356 / DSM 50701 / NCIB 9529 / HD100)
11 reactions and 10 genes.
The model assigns no subsystems; reactions are grouped by the KEGG pathway of their KEGG reaction, so a group may be only a fragment of its pathway. Arrows are two-way because the pipeline did not curate directions.

- CoA + acetoacetyl-CoA(4-) <=> 2 acetyl-CoA(4-) in the intracellular. Acetyl-CoA:acetyl-CoA C-acetyltransferase (EC 2.3.1.16, 2.3.1.9), encoded by BD_RS01860 or BD_RS09450 or BD_RS09565.
- H(+) + (R)-5-phosphonatomevalonate(3-) + ADP <=> ATP + (R)-mevalonate in the intracellular. ATP:(R)-mevalonate 5-phosphotransferase (EC 2.7.1.36), encoded by BD_RS07420.
- 2 H(+) + 2 NADH(2-) + (3S)-3-hydroxy-3-methylglutaryl-CoA(5-) <=> CoA + (R)-mevalonate + 2 NAD(+) in the intracellular. (R)-Mevalonate:NAD+ oxidoreductase (CoA-acetylating) (EC 1.1.1.88), encoded by BD_RS07405.
- 2 H(+) + (3S)-3-hydroxy-3-methylglutaryl-CoA(5-) + 2 NADPH <=> CoA + (R)-mevalonate + 2 NADP(+) in the intracellular. (R)-Mevalonate:NADP+ oxidoreductase (CoA acylating) (EC 1.1.1.34), encoded by BD_RS07405.
- Dimethylallyl diphosphate <=> Isopentenyl diphosphate in the intracellular. Isopentenyl-diphosphate delta3-delta2-isomerase (EC 5.3.3.2), encoded by fni.
- H(+) + CO(2) + ADP + Isopentenyl diphosphate + phosphate <=> ATP + (R)-Mevalonate-5-diphosphate in the intracellular. ATP:(R)-5-diphosphomevalonate carboxy-lyase (adding ATP; isopentenyl-diphosphate-forming) (EC 4.1.1.33), encoded by mvaD.
- Dimethylallyl diphosphate + Isopentenyl diphosphate <=> Geranyl diphosphate + diphosphate(3-) in the intracellular. GPPSYN-RXN (EC 2.5.1.1, 2.5.1.10, 2.5.1.29), encoded by BD_RS00920.
- Geranyl diphosphate + Isopentenyl diphosphate <=> diphosphate(3-) + Farnesyl diphosphate in the intracellular. Geranyl-diphosphate:isopentenyl-diphosphate geranyltrans-transferase (EC 2.5.1.1, 2.5.1.10, 2.5.1.29), encoded by BD_RS00920.
- Farnesyl diphosphate + 8 Isopentenyl diphosphate <=> 8 diphosphate(3-) + Undecaprenyl diphosphate in the intracellular. (2E,6E)-farnesyl-diphosphate:isopentenyl-diphosphate cistransferase (adding 8 isopentenyl units) (EC 2.5.1.31), encoded by BD_RS17305.
- Farnesyl diphosphate + Isopentenyl diphosphate <=> diphosphate(3-) + Geranylgeranyl diphosphate in the intracellular. trans,trans-Farnesyl-diphosphate:isopentenyl-diphosphate farnesyltranstransferase (EC 2.5.1.29), encoded by BD_RS00920.
- Farnesyl diphosphate + 5 Isopentenyl diphosphate <=> 5 diphosphate(3-) + all-trans-Octaprenyl diphosphate in the intracellular. (2E,6E)-farnesyl-diphosphate:isopentenyl-diphosphate farnesyltranstransferase (adding 5 isopentenyl units) (EC 2.5.1.90), encoded by BD_RS02540.

Genes: BD_RS01860, BD_RS09450, BD_RS09565, BD_RS07420, BD_RS07405, fni, mvaD, BD_RS00920, BD_RS17305, BD_RS02540